iMF217_v2 (mfondi/CDKL5_recombinant_production): Reactions with no subsystem (part 3 of 3)
Organism: an organism or community that the file does not name
398 reactions and 167 genes.

reaction | equation | compartment | EC | gene rule | PMID
rxn05368: 8-methyl-3-oxo-decanoyl-ACP:NADP+ oxidoreductase | NADPH + H+ + 8-methyl-3-oxo-decanoyl-ACP ⇌ NADP + 8-methyl-3-hydroxy-decanoyl-ACP | cytosol | 1.1.1.0 | (PSHA_RS09285 and PSHA_RS04370 and PSHA_RS10505 and PSHA_RS10615) or PSHA_RS08865 or PSHA_RS04275 or PSHA_RS04355 | -
rxn05369: 8-methyl-3-hydroxy-decanoyl-ACP hydro-lyase | 8-methyl-3-hydroxy-decanoyl-ACP ⇌ H2O + 8-methyl-trans-dec-2-enoyl-ACP | cytosol | 4.2.1.0 | PSHA_RS10005 | -
rxn05435: 8-methyl-trans-dec-2-enoyl-ACP:NAD+ oxidoreductase (A-specific) | NADH + H+ + 8-methyl-trans-dec-2-enoyl-ACP → NAD + 8-methyl-decanoyl-ACP | cytosol | 1.3.1.0 | PSHA_RS04295 | -
rxn05371: 8-methyl-decanoyl-ACP:malonyl-[acyl-carrier-protein] C-acyltransferase (decarboxylating) | H+ + Malonyl-acyl-carrierprotein- + 8-methyl-decanoyl-ACP → CO2 + ACP + 10-methyl-3-oxo-dodecanoyl-ACP | cytosol | 2.3.1.0 | (PSHA_RS08855 and PSHA_RS16310) or (PSHA_RS16310 and PSHA_RS06795) | -
rxn05372: 10-methyl-3-oxo-dodecanoyl-ACP:NADP+ oxidoreductase | NADPH + H+ + 10-methyl-3-oxo-dodecanoyl-ACP ⇌ NADP + 10-methyl-3-hydroxy-dodecanoyl-ACP | cytosol | 1.1.1.0 | (PSHA_RS09285 and PSHA_RS04370 and PSHA_RS10505 and PSHA_RS10615) or PSHA_RS08865 or PSHA_RS04275 or PSHA_RS04355 | -
rxn05373: 10-methyl-3-hydroxy-dodecanoyl-ACP hydro-lyase | 10-methyl-3-hydroxy-dodecanoyl-ACP ⇌ H2O + 10-methyl-trans-dodec-2-enoyl-ACP | cytosol | 4.2.1.0 | PSHA_RS10005 | -
rxn05436: 10-methyl-trans-dodec-2-enoyl-ACP:NAD+ oxidoreductase (A-specific) | NADH + H+ + 10-methyl-trans-dodec-2-enoyl-ACP → NAD + 10-methyl-dodecanoyl-ACP | cytosol | 1.3.1.0 | PSHA_RS04295 | -
rxn05375: 10-methyl-dodecanoyl-ACP:malonyl-[acyl-carrier-protein] C-acyltransferase (decarboxylating) | H+ + Malonyl-acyl-carrierprotein- + 10-methyl-dodecanoyl-ACP → CO2 + ACP + 12-methyl-3-oxo-tetra-decanoyl-ACP | cytosol | 2.3.1.0 | (PSHA_RS08855 and PSHA_RS16310) or (PSHA_RS16310 and PSHA_RS06795) | -
rxn05376: 12-methyl-3-oxo-tetra-decanoyl-ACP:NADP+ oxidoreductase | NADPH + H+ + 12-methyl-3-oxo-tetra-decanoyl-ACP ⇌ NADP + 12-methyl-3-hydroxy-tetra-decanoyl-ACP | cytosol | 1.1.1.0 | (PSHA_RS09285 and PSHA_RS04370 and PSHA_RS10505 and PSHA_RS10615) or PSHA_RS08865 or PSHA_RS04275 or PSHA_RS04355 | -
rxn05377: 12-methyl-3-hydroxy-tetra-decanoyl-ACP hydro-lyase | 12-methyl-3-hydroxy-tetra-decanoyl-ACP ⇌ H2O + 12-methyl-trans-tetra-dec-2-enoyl-ACP | cytosol | 4.2.1.0 | PSHA_RS10005 | -
rxn05437: 12-methyl-trans-tetra-dec-2-enoyl-ACP:NAD+ oxidoreductase (A-specific) | NADH + H+ + 12-methyl-trans-tetra-dec-2-enoyl-ACP → NAD + 12-methyl-tetra-decanoyl-ACP | cytosol | 1.3.1.0 | PSHA_RS04295 | -
rxn05379: 12-methyl-tetra-decanoyl-ACP:malonyl-[acyl-carrier-protein] C-acyltransferase (decarboxylating) | H+ + Malonyl-acyl-carrierprotein- + 12-methyl-tetra-decanoyl-ACP → CO2 + ACP + 14-methyl-3-oxo-hexa-decanoyl-ACP | cytosol | 2.3.1.0 | (PSHA_RS08855 and PSHA_RS16310) or (PSHA_RS16310 and PSHA_RS06795) | -
rxn05380: 14-methyl-3-oxo-hexa-decanoyl-ACP:NADP+ oxidoreductase | NADPH + H+ + 14-methyl-3-oxo-hexa-decanoyl-ACP ⇌ NADP + 14-methyl-3-hydroxy-hexa-decanoyl-ACP | cytosol | 1.1.1.0 | (PSHA_RS09285 and PSHA_RS04370 and PSHA_RS10505 and PSHA_RS10615) or PSHA_RS08865 or PSHA_RS04275 or PSHA_RS04355 | -
rxn05381: 14-methyl-3-hydroxy-hexa-decanoyl-ACP hydro-lyase | 14-methyl-3-hydroxy-hexa-decanoyl-ACP ⇌ H2O + 14-methyl-trans-hexa-dec-2-enoyl-ACP | cytosol | 4.2.1.0 | PSHA_RS10005 | -
rxn05438: 14-methyl-trans-hexa-dec-2-enoyl-ACP:NAD+ oxidoreductase (A-specific) | NADH + H+ + 14-methyl-trans-hexa-dec-2-enoyl-ACP → NAD + 14-methyl-hexa-decanoyl-ACP | cytosol | 1.3.1.0 | PSHA_RS04295 | -
rxn05385: 5-methyl-3-oxo-hexanoyl-ACP:NADP+ oxidoreductase | NADPH + H+ + 5-methyl-3-oxo-hexanoyl-ACP ⇌ NADP + 5-methyl-3-hydroxy-hexanoyl-ACP | cytosol | 1.1.1.0 | (PSHA_RS09285 and PSHA_RS04370 and PSHA_RS10505 and PSHA_RS10615) or PSHA_RS08865 or PSHA_RS04275 or PSHA_RS04355 | -
rxn05386: 5-methyl-3-hydroxy-hexanoyl-ACP hydro-lyase | 5-methyl-3-hydroxy-hexanoyl-ACP ⇌ H2O + 5-methyl-trans-hex-2-enoyl-ACP | cytosol | 4.2.1.0 | PSHA_RS10005 | -
rxn05439: 5-methyl-trans-hex-2-enoyl-ACP:NAD+ oxidoreductase (A-specific) | NADH + H+ + 5-methyl-trans-hex-2-enoyl-ACP → NAD + 5-methyl-hexanoyl-ACP | cytosol | 1.3.1.0 | PSHA_RS04295 | -
rxn05388: 5-methyl-hexanoyl-ACP:malonyl-[acyl-carrier-protein] C-acyltransferase (decarboxylating) | H+ + Malonyl-acyl-carrierprotein- + 5-methyl-hexanoyl-ACP → CO2 + ACP + 7-methyl-3-oxo-octanoyl-ACP | cytosol | 2.3.1.0 | (PSHA_RS08855 and PSHA_RS16310) or (PSHA_RS16310 and PSHA_RS06795) | -
rxn05389: 7-methyl-3-oxo-octanoyl-ACP:NADP+ oxidoreductase | NADPH + H+ + 7-methyl-3-oxo-octanoyl-ACP ⇌ NADP + 7-methyl-3-hydroxy-octanoyl-ACP | cytosol | 1.1.1.0 | (PSHA_RS09285 and PSHA_RS04370 and PSHA_RS10505 and PSHA_RS10615) or PSHA_RS08865 or PSHA_RS04275 or PSHA_RS04355 | -
rxn05390: 7-methyl-3-hydroxy-octanoyl-ACP hydro-lyase | 7-methyl-3-hydroxy-octanoyl-ACP ⇌ H2O + 7-methyl-trans-oct-2-enoyl-ACP | cytosol | 4.2.1.0 | PSHA_RS10005 | -
rxn05440: 7-methyl-trans-oct-2-enoyl-ACP:NAD+ oxidoreductase (A-specific) | NADH + H+ + 7-methyl-trans-oct-2-enoyl-ACP → NAD + 7-methyl-octanoyl-ACP | cytosol | 1.3.1.0 | PSHA_RS04295 | -
rxn05392: 7-methyl-octanoyl-ACP:malonyl-[acyl-carrier-protein] C-acyltransferase (decarboxylating) | H+ + Malonyl-acyl-carrierprotein- + 7-methyl-octanoyl-ACP → CO2 + ACP + 9-methyl-3-oxo-decanoyl-ACP | cytosol | 2.3.1.0 | (PSHA_RS08855 and PSHA_RS16310) or (PSHA_RS16310 and PSHA_RS06795) | -
rxn05393: 9-methyl-3-oxo-decanoyl-ACP:NADP+ oxidoreductase | NADPH + H+ + 9-methyl-3-oxo-decanoyl-ACP ⇌ NADP + 9-methyl-3-hydroxy-decanoyl-ACP | cytosol | 1.1.1.0 | (PSHA_RS09285 and PSHA_RS04370 and PSHA_RS10505 and PSHA_RS10615) or PSHA_RS08865 or PSHA_RS04275 or PSHA_RS04355 | -
rxn05394: 9-methyl-3-hydroxy-decanoyl-ACP hydro-lyase | 9-methyl-3-hydroxy-decanoyl-ACP ⇌ H2O + 9-methyl-trans-dec-2-enoyl-ACP | cytosol | 4.2.1.0 | PSHA_RS10005 | -
rxn05441: 9-methyl-trans-dec-2-enoyl-ACP:NAD+ oxidoreductase (A-specific) | NADH + H+ + 9-methyl-trans-dec-2-enoyl-ACP → NAD + 9-methyl-decanoyl-ACP | cytosol | 1.3.1.0 | PSHA_RS04295 | -
rxn05396: 9-methyl-decanoyl-ACP:malonyl-[acyl-carrier-protein] C-acyltransferase (decarboxylating) | H+ + Malonyl-acyl-carrierprotein- + 9-methyl-decanoyl-ACP → CO2 + ACP + 11-methyl-3-oxo-dodecanoyl-ACP | cytosol | 2.3.1.0 | (PSHA_RS08855 and PSHA_RS16310) or (PSHA_RS16310 and PSHA_RS06795) | -
rxn05397: 11-methyl-3-oxo-dodecanoyl-ACP:NADP+ oxidoreductase | NADPH + H+ + 11-methyl-3-oxo-dodecanoyl-ACP ⇌ NADP + 11-methyl-3-hydroxy-dodecanoyl-ACP | cytosol | 1.1.1.0 | (PSHA_RS09285 and PSHA_RS04370 and PSHA_RS10505 and PSHA_RS10615) or PSHA_RS08865 or PSHA_RS04275 or PSHA_RS04355 | -
rxn05398: 11-methyl-3-hydroxy-dodecanoyl-ACP hydro-lyase | 11-methyl-3-hydroxy-dodecanoyl-ACP ⇌ H2O + 11-methyl-trans-dodec-2-enoyl-ACP | cytosol | 4.2.1.0 | PSHA_RS10005 | -
rxn05442: 11-methyl-trans-dodec-2-enoyl-ACP:NAD+ oxidoreductase (A-specific) | NADH + H+ + 11-methyl-trans-dodec-2-enoyl-ACP → NAD + 11-methyl-dodecanoyl-ACP | cytosol | 1.3.1.0 | PSHA_RS04295 | -
rxn05400: 11-methyl-dodecanoyl-ACP:malonyl-[acyl-carrier-protein] C-acyltransferase (decarboxylating) | H+ + Malonyl-acyl-carrierprotein- + 11-methyl-dodecanoyl-ACP → CO2 + ACP + 13-methyl-3-oxo-tetra-decanoyl-ACP | cytosol | 2.3.1.0 | (PSHA_RS08855 and PSHA_RS16310) or (PSHA_RS16310 and PSHA_RS06795) | -
rxn05401: 13-methyl-3-oxo-tetra-decanoyl-ACP:NADP+ oxidoreductase | NADPH + H+ + 13-methyl-3-oxo-tetra-decanoyl-ACP ⇌ NADP + 13-methyl-3-hydroxy-tetra-decanoyl-ACP | cytosol | 1.1.1.0 | (PSHA_RS09285 and PSHA_RS04370 and PSHA_RS10505 and PSHA_RS10615) or PSHA_RS08865 or PSHA_RS04275 or PSHA_RS04355 | -
rxn05402: 13-methyl-3-hydroxy-tetra-decanoyl-ACP hydro-lyase | 13-methyl-3-hydroxy-tetra-decanoyl-ACP ⇌ H2O + 13-methyl-trans-tetra-dec-2-enoyl-ACP | cytosol | 4.2.1.0 | PSHA_RS10005 | -
rxn05443: 13-methyl-trans-tetra-dec-2-enoyl-ACP:NAD+ oxidoreductase (A-specific) | NADH + H+ + 13-methyl-trans-tetra-dec-2-enoyl-ACP → NAD + 13-methyl-tetra-decanoyl-ACP | cytosol | 1.3.1.0 | PSHA_RS04295 | -
rxn05404: 13-methyl-tetra-decanoyl-ACP:malonyl-[acyl-carrier-protein] C-acyltransferase (decarboxylating) | H+ + Malonyl-acyl-carrierprotein- + 13-methyl-tetra-decanoyl-ACP → CO2 + ACP + 15-methyl-3-oxo-hexa-decanoyl-ACP | cytosol | 2.3.1.0 | (PSHA_RS08855 and PSHA_RS16310) or (PSHA_RS16310 and PSHA_RS06795) | -
rxn05405: 15-methyl-3-oxo-hexa-decanoyl-ACP:NADP+ oxidoreductase | NADPH + H+ + 15-methyl-3-oxo-hexa-decanoyl-ACP ⇌ NADP + 15-methyl-3-hydroxy-hexa-decanoyl-ACP | cytosol | 1.1.1.0 | (PSHA_RS09285 and PSHA_RS04370 and PSHA_RS10505 and PSHA_RS10615) or PSHA_RS08865 or PSHA_RS04275 or PSHA_RS04355 | -
rxn05406: 15-methyl-3-hydroxy-hexa-decanoyl-ACP hydro-lyase | 15-methyl-3-hydroxy-hexa-decanoyl-ACP ⇌ H2O + 15-methyl-trans-hexa-dec-2-enoyl-ACP | cytosol | 4.2.1.0 | PSHA_RS10005 | -
rxn05444: 15-methyl-trans-hexa-dec-2-enoyl-ACP:NAD+ oxidoreductase (A-specific) | NADH + H+ + 15-methyl-trans-hexa-dec-2-enoyl-ACP → NAD + 15-methyl-hexa-decanoyl-ACP | cytosol | 1.3.1.0 | PSHA_RS04295 | -
rxn05410: 4-methyl-3-oxo-pentanoyl-ACP:NADP+ oxidoreductase | NADPH + H+ + 4-methyl-3-oxo-pentanoyl-ACP ⇌ NADP + 4-methyl-3-hydroxy-pentanoyl-ACP | cytosol | 1.1.1.0 | (PSHA_RS09285 and PSHA_RS04370 and PSHA_RS10505 and PSHA_RS10615) or PSHA_RS08865 or PSHA_RS04275 or PSHA_RS04355 | -
rxn05411: 4-methyl-3-hydroxy-pentanoyl-ACP hydro-lyase | 4-methyl-3-hydroxy-pentanoyl-ACP ⇌ H2O + 4-methyl-trans-pent-2-enoyl-ACP | cytosol | 4.2.1.0 | PSHA_RS10005 | -
rxn05445: 4-methyl-trans-pent-2-enoyl-ACP:NAD+ oxidoreductase (A-specific) | NADH + H+ + 4-methyl-trans-pent-2-enoyl-ACP → NAD + 4-methyl-pentanoyl-ACP | cytosol | 1.3.1.0 | PSHA_RS04295 | -
rxn05413: 4-methyl-pentanoyl-ACP:malonyl-[acyl-carrier-protein] C-acyltransferase (decarboxylating) | H+ + Malonyl-acyl-carrierprotein- + 4-methyl-pentanoyl-ACP → CO2 + ACP + 6-methyl-3-oxo-heptanoyl-ACP | cytosol | 2.3.1.0 | (PSHA_RS08855 and PSHA_RS16310) or (PSHA_RS16310 and PSHA_RS06795) | -
rxn05414: 6-methyl-3-oxo-heptanoyl-ACP:NADP+ oxidoreductase | NADPH + H+ + 6-methyl-3-oxo-heptanoyl-ACP ⇌ NADP + 6-methyl-3-hydroxy-heptanoyl-ACP | cytosol | 1.1.1.0 | (PSHA_RS09285 and PSHA_RS04370 and PSHA_RS10505 and PSHA_RS10615) or PSHA_RS08865 or PSHA_RS04275 or PSHA_RS04355 | -
rxn05415: 6-methyl-3-hydroxy-heptanoyl-ACP hydro-lyase | 6-methyl-3-hydroxy-heptanoyl-ACP ⇌ H2O + 6-methyl-trans-hept-2-enoyl-ACP | cytosol | 4.2.1.0 | PSHA_RS10005 | -
rxn05446: 6-methyl-trans-hept-2-enoyl-ACP:NAD+ oxidoreductase (A-specific) | NADH + H+ + 6-methyl-trans-hept-2-enoyl-ACP → NAD + 6-methyl-heptanoyl-ACP | cytosol | 1.3.1.0 | PSHA_RS04295 | -
rxn05417: 6-methyl-heptanoyl-ACP:malonyl-[acyl-carrier-protein] C-acyltransferase (decarboxylating) | H+ + Malonyl-acyl-carrierprotein- + 6-methyl-heptanoyl-ACP → CO2 + ACP + 8-methyl-3-oxo-nonanoyl-ACP | cytosol | 2.3.1.0 | (PSHA_RS08855 and PSHA_RS16310) or (PSHA_RS16310 and PSHA_RS06795) | -
rxn05418: 8-methyl-3-oxo-nonanoyl-ACP:NADP+ oxidoreductase | NADPH + H+ + 8-methyl-3-oxo-nonanoyl-ACP ⇌ NADP + 8-methyl-3-hydroxy-nonanoyl-ACP | cytosol | 1.1.1.0 | (PSHA_RS09285 and PSHA_RS04370 and PSHA_RS10505 and PSHA_RS10615) or PSHA_RS08865 or PSHA_RS04275 or PSHA_RS04355 | -
rxn05419: 8-methyl-3-hydroxy-nonanoyl-ACP hydro-lyase | 8-methyl-3-hydroxy-nonanoyl-ACP ⇌ H2O + 8-methyl-trans-non-2-enoyl-ACP | cytosol | 4.2.1.0 | PSHA_RS10005 | -
rxn05447: 8-methyl-trans-non-2-enoyl-ACP:NAD+ oxidoreductase (A-specific) | NADH + H+ + 8-methyl-trans-non-2-enoyl-ACP → NAD + 8-methyl-nonanoyl-ACP | cytosol | 1.3.1.0 | PSHA_RS04295 | -
rxn05421: 8-methyl-nonanoyl-ACP:malonyl-[acyl-carrier-protein] C-acyltransferase (decarboxylating) | H+ + Malonyl-acyl-carrierprotein- + 8-methyl-nonanoyl-ACP → CO2 + ACP + 10-methyl-3-oxo-undecanoyl-ACP | cytosol | 2.3.1.0 | (PSHA_RS08855 and PSHA_RS16310) or (PSHA_RS16310 and PSHA_RS06795) | -
rxn05422: 10-methyl-3-oxo-undecanoyl-ACP:NADP+ oxidoreductase | NADPH + H+ + 10-methyl-3-oxo-undecanoyl-ACP ⇌ NADP + 10-methyl-3-hydroxy-undecanoyl-ACP | cytosol | 1.1.1.0 | (PSHA_RS09285 and PSHA_RS04370 and PSHA_RS10505 and PSHA_RS10615) or PSHA_RS08865 or PSHA_RS04275 or PSHA_RS04355 | -
rxn05423: 10-methyl-3-hydroxy-undecanoyl-ACP hydro-lyase | 10-methyl-3-hydroxy-undecanoyl-ACP ⇌ H2O + 10-methyl-trans-undec-2-enoyl-ACP | cytosol | 4.2.1.0 | PSHA_RS10005 | -
rxn05448: 10-methyl-trans-undec-2-enoyl-ACP:NAD+ oxidoreductase (A-specific) | NADH + H+ + 10-methyl-trans-undec-2-enoyl-ACP → NAD + 10-methyl-undecanoyl-ACP | cytosol | 1.3.1.0 | PSHA_RS04295 | -
rxn05425: 10-methyl-undecanoyl-ACP:malonyl-[acyl-carrier-protein] C-acyltransferase (decarboxylating) | H+ + Malonyl-acyl-carrierprotein- + 10-methyl-undecanoyl-ACP → CO2 + ACP + 12-methyl-3-oxo-tridecanoyl-ACP | cytosol | 2.3.1.0 | (PSHA_RS08855 and PSHA_RS16310) or (PSHA_RS16310 and PSHA_RS06795) | -
rxn05426: 12-methyl-3-oxo-tridecanoyl-ACP:NADP+ oxidoreductase | NADPH + H+ + 12-methyl-3-oxo-tridecanoyl-ACP ⇌ NADP + 12-methyl-3-hydroxy-tridecanoyl-ACP | cytosol | 1.1.1.0 | (PSHA_RS09285 and PSHA_RS04370 and PSHA_RS10505 and PSHA_RS10615) or PSHA_RS08865 or PSHA_RS04275 or PSHA_RS04355 | -
rxn05427: 12-methyl-3-hydroxy-tridecanoyl-ACP hydro-lyase | 12-methyl-3-hydroxy-tridecanoyl-ACP ⇌ H2O + 12-methyl-trans-tridec-2-enoyl-ACP | cytosol | 4.2.1.0 | PSHA_RS10005 | -
rxn05449: 12-methyl-trans-tridec-2-enoyl-ACP:NAD+ oxidoreductase (A-specific) | NADH + H+ + 12-methyl-trans-tridec-2-enoyl-ACP → NAD + 12-methyl-tridecanoyl-ACP | cytosol | 1.3.1.0 | PSHA_RS04295 | -
rxn05429: 12-methyl-tridecanoyl-ACP:malonyl-[acyl-carrier-protein] C-acyltransferase (decarboxylating) | H+ + Malonyl-acyl-carrierprotein- + 12-methyl-tridecanoyl-ACP → CO2 + ACP + 14-methyl-3-oxo-pentadecanoyl-ACP | cytosol | 2.3.1.0 | (PSHA_RS08855 and PSHA_RS16310) or (PSHA_RS16310 and PSHA_RS06795) | -
rxn05430: 14-methyl-3-oxo-pentadecanoyl-ACP:NADP+ oxidoreductase | NADPH + H+ + 14-methyl-3-oxo-pentadecanoyl-ACP ⇌ NADP + 14-methyl-3-hydroxy-pentadecanoyl-ACP | cytosol | 1.1.1.0 | (PSHA_RS09285 and PSHA_RS04370 and PSHA_RS10505 and PSHA_RS10615) or PSHA_RS08865 or PSHA_RS04275 or PSHA_RS04355 | -
rxn05431: 14-methyl-3-hydroxy-pentadecanoyl-ACP hydro-lyase | 14-methyl-3-hydroxy-pentadecanoyl-ACP ⇌ H2O + 14-methyl-trans-pentadec-2-enoyl-ACP | cytosol | 4.2.1.0 | PSHA_RS10005 | -
rxn05450: 14-methyl-trans-pentadec-2-enoyl-ACP:NAD+ oxidoreductase (A-specific) | NADH + H+ + 14-methyl-trans-pentadec-2-enoyl-ACP → NAD + 14-methyl-pentadecanoyl-ACP | cytosol | 1.3.1.0 | PSHA_RS04295 | -
rxn10226: isoheptadecanoyl-CDPdiacylglycerol-serine O-phosphatidyltransferase | L-Serine + CDP-1,2-diisoheptadecanoylglycerol → CMP + H+ + Diisoheptadecanoylphosphatidylserine | cytosol | 2.7.8.8 | PSHA_RS08430 | -
rxn10232: isoheptadecanoyl-phosphatidylserine decarboxylase | 2 H+ + Diisoheptadecanoylphosphatidylserine ⇌ CO2 + Diisoheptadecanoylphosphatidylethanolamine | cytosol | 4.1.1.65 | PSHA_RS02355 | -
rxn01133: Acetyl-CoA:maltose O-acetyltransferase | Acetyl-CoA + Maltose ⇌ CoA + Acetyl-maltose | cytosol | 2.3.1.79 | PSHA_RS14710 | -
rxn00973: citrate hydro-lyase | Citrate ⇌ Isocitrate | cytosol | 4.2.1.3 | PSHA_RS00925 and PSHA_RS00810 | -
rxn05734: aldehyde dehydrogenase (glyoxylate, NAD) | H2O + NAD + Glyoxalate ⇌ NADH + 2 H+ + Oxalate | cytosol | - | PSHA_RS15910 | -
rxn05229: NCAIR synthetase and NCAIR mutase | ATP + H2CO3 + AIR → ADP + Phosphate + H+ + 5'-Phosphoribosyl-4-carboxy-5-aminoimidazole | cytosol | - | PSHA_RS07725 and PSHA_RS07720 | -
rxn10011: acyl-CoA dehydrogenase (octanoyl-CoA) | NADH + H+ + (2E)-Octenoyl-CoA → NAD + Octanoyl-CoA | cytosol | 1.3.99.3 | PSHA_RS16655 or (PSHA_RS04430 and PSHA_RS09640 and PSHA_RS10515) or PSHA_RS09485 or PSHA_RS04325 | -
rxn08297: diacylglycerol kinase (n-C16:0) | ATP + 1,2-Diacyl-sn-glycerol dihexadecanoyl → ADP + 1,2-dihexadecanoyl-sn-glycerol 3-phosphate | cytosol | 2.7.1.107 | PSHA_RS13630 or PSHA_RS13685 | -
rxn03991: nitric oxide, NADPH2:oxygen oxidoreductase | NADPH + 2 O2 + 2 NO ⇌ NADP + H+ + 2 Nitrate | cytosol | 1.14.12.17 | PSHA_RS14135 | -
rxn03990: nitric oxide, NAD(P)H2:oxygen oxidoreductase | NADH + 2 O2 + 2 NO ⇌ NAD + H+ + 2 Nitrate | cytosol | 1.14.12.17 | PSHA_RS14135 | -
rxn05460: 3-Oxooctodecanoyl-ACP:malonyl-[acyl-carrier-protein] C-acyltransferase (decarboxylating) | H+ + hexadecanoyl-acp + Malonyl-acyl-carrierprotein- → CO2 + ACP + 3-Oxooctodecanoyl-ACP | cytosol | 2.3.1.0 | (PSHA_RS08855 and PSHA_RS16310) or (PSHA_RS16310 and PSHA_RS06795) | -
rxn05461: 3-Hydroxyoctodecanoyl-ACP:NADP+ oxidoreductase | NADPH + H+ + 3-Oxooctodecanoyl-ACP ⇌ NADP + 3-Hydroxyoctodecanoyl-ACP | cytosol | 1.1.1.0 | (PSHA_RS09285 and PSHA_RS04370 and PSHA_RS10505 and PSHA_RS10615) or PSHA_RS08865 or PSHA_RS04275 or PSHA_RS04355 | -
rxn05462: trans-Octodec-2-enoyl-ACP hydro-lyase | 3-Hydroxyoctodecanoyl-ACP ⇌ H2O + trans-Octodec-2-enoyl-ACP | cytosol | 4.2.1.0 | PSHA_RS10005 | -
rxn05464: trans-Octodec-2-enoyl-ACP:NAD+ oxidoreductase (A-specific) | NADH + H+ + trans-Octodec-2-enoyl-ACP → NAD + Octodecanoyl-ACP | cytosol | 1.3.1.0 | PSHA_RS04295 | -
rxn10013: acyl-CoA dehydrogenase (dodecanoyl-CoA) | NADH + H+ + (2E)-Dodecenoyl-CoA → NAD + Lauroyl-CoA | cytosol | 1.3.99.3 | PSHA_RS16655 or (PSHA_RS04430 and PSHA_RS09640 and PSHA_RS10515) or PSHA_RS09485 or PSHA_RS04325 | -
rxn00950: Cystathionine L-homocysteine-lyase (deaminating) | H2O + Cystathionine → NH3 + Pyruvate + Homocysteine | cytosol | 4.4.1.8 | PSHA_RS09510 | -
rxn02185: 2-Acetolactate pyruvate-lyase (carboxylating) | TPP + ALCTT ⇌ Pyruvate + 2-Hydroxyethyl-ThPP | cytosol | 2.2.1.6 | (PSHA_RS13615 and PSHA_RS13620) or (PSHA_RS17075 and PSHA_RS17070) | -
rxn03194: (S)-2-Aceto-2-hydroxybutanoate pyruvate-lyase (carboxylating) | 2-Oxobutyrate + 2-Hydroxyethyl-ThPP ⇌ TPP + 2-Aceto-2-hydroxybutanoate | cytosol | 2.2.1.6 | (PSHA_RS13615 and PSHA_RS13620) or (PSHA_RS17075 and PSHA_RS17070) | -
rxn00558: D-Glucose-6-phosphate ketol-isomerase | D-glucose-6-phosphate ⇌ D-fructose-6-phosphate | cytosol | 5.3.1.9 | PSHA_RS05650 | -
rxn00559: D-Mannose-6-phosphate ketol-isomerase | D-fructose-6-phosphate ⇌ D-mannose-6-phosphate | cytosol | 5.3.1.8 | GapFill | -
rxn04133 | H2O + 5-Hydroxyisourate → CO2 + Allantoin | cytosol | - | none (spontaneous) | -
rxn05247: FACOAL140(ISO) | ATP + CoA + H+ + fa1 → PPi + AMP + fa1coa | cytosol | 6.2.1.3 | (PSHA_RS06855 and PSHA_RS17250) or (PSHA_RS10520 and PSHA_RS10530) | -
rxn08294: diacylglycerol kinase (n-C12:0) | ATP + 1,2-Diacyl-sn-glycerol didodecanoyl → ADP + 1,2-didodecanoyl-sn-glycerol 3-phosphate | cytosol | 2.7.1.107 | PSHA_RS13630 or PSHA_RS13685 | -
rxn05732: acyl-CoA dehydrogenase (hexadecanoyl-CoA) | NADH + H+ + (2E)-Hexadecenoyl-CoA → NAD + Palmitoyl-CoA | cytosol | 1.3.99.3 | PSHA_RS16655 or (PSHA_RS04430 and PSHA_RS09640 and PSHA_RS10515) or PSHA_RS09485 or PSHA_RS04325 | -
rxn08299: diacylglycerol kinase (n-C18:0) | ATP + 1,2-Diacyl-sn-glycerol dioctadecanoyl → ADP + 1,2-dioctadecanoyl-sn-glycerol 3-phosphate | cytosol | 2.7.1.107 | PSHA_RS13630 or PSHA_RS13685 | -
rxn10060: NAD kinase (dTTP) | NAD + TTP ⇌ NADP + dTDP | cytosol | 2.7.1.23 | PSHA_RS06020 | -
rxn08296: diacylglycerol kinase (n-C14:1) | ATP + 1,2-Diacyl-sn-glycerol ditetradec-7-enoyl → ADP + 1,2-ditetradec-7-enoyl-sn-glycerol 3-phosphate | cytosol | 2.7.1.107 | PSHA_RS13630 or PSHA_RS13685 | -
rxn05293: MECDPDH | NADH + H+ + 2-C-methyl-D-erythritol2-4-cyclodiphosphate → H2O + NAD + 1-Hydroxy-2-methyl-2-butenyl 4-diphosphate | cytosol | - | PSHA_RS15530 | -
rxn09562: guanylate kinase (GMP:dATP) | dATP + GMP ⇌ GDP + dADP | cytosol | 2.7.4.8 | PSHA_RS13705 | -
rxn04132 | H2O + 5-Hydroxyisourate → CO2 + (R)-Allantoin | cytosol | - | none (spontaneous) | -
rxn10255: isotetradecanoyl-Diacylglycerol kinase | ATP + 1,2-Diisotetradecanoyl-sn-glycerol → ADP + 1,2-diisotetradecanoyl-sn-glycerol 3-phosphate | cytosol | 2.7.1.107 | PSHA_RS13630 or PSHA_RS13685 | -
rxn05248: FACOAL150(anteiso) | ATP + CoA + H+ + fa4 → PPi + AMP + fa4coa | cytosol | 6.2.1.3 | (PSHA_RS06855 and PSHA_RS17250) or (PSHA_RS10520 and PSHA_RS10530) | -
rxn05249: FACOAL150(ISO) | ATP + CoA + H+ + fa3 → PPi + AMP + fa3coa | cytosol | 6.2.1.3 | (PSHA_RS06855 and PSHA_RS17250) or (PSHA_RS10520 and PSHA_RS10530) | -
rxn03409: Undecaprenyl-diphospho-N-acetylmuramoyl-(N-acetylglucosamine)- | ATP + NH3 + Undecaprenyl-diphospho-N-acetylmuramoyl--N-acetylglucosamine-L-ala-D-glu-meso-2-6-diaminopimeloyl-D-ala-D-ala → ADP + Phosphate + H+ + Undecaprenyl-diphospho-N-acetylmuramoyl-(N-acetylglucosamine)-L-alanyl-D-glutaminyl-meso-2,6-diaminopimeloyl-D-alanyl-D-alanine | cytosol | 6.3.1.2 | PSHA_RS00845 | -
rxn10052: adenylate kinase (Inorganic triphosphate) | AMP + H+ + Triphosphate ⇌ ADP + PPi | cytosol | 2.7.4.3 | PSHA_RS05960 | -
rxn08298: diacylglycerol kinase (n-C16:1) | ATP + 1,2-Diacyl-sn-glycerol dihexadec-9-enoyl → ADP + 1,2-dihexadec-9-enoyl-sn-glycerol 3-phosphate | cytosol | 2.7.1.107 | PSHA_RS13630 or PSHA_RS13685 | -
rxn05937: Ferredoxin:NADP+ oxidoreductase | NADP + H+ + Reducedferredoxin ⇌ NADPH + Oxidizedferredoxin | cytosol | 1.18.1.2 | PSHA_RS15270 | -
rxn05251: FACOAL170(anteiso) | ATP + CoA + H+ + fa12 → PPi + AMP + fa12coa | cytosol | 6.2.1.3 | (PSHA_RS06855 and PSHA_RS17250) or (PSHA_RS10520 and PSHA_RS10530) | -
rxn00137: Adenosine 3',5'-bisphosphate 3'(2')-phosphohydrolase | H2O + Adenosine 3-5-bisphosphate ⇌ Phosphate + AMP + H+ | cytosol | 3.1.3.7 | PSHA_RS00640 | -
rxn10014: acyl-CoA dehydrogenase (tetradecanoyl-CoA) | NADH + H+ + (2E)-Tetradecenoyl-CoA → NAD + Myristoyl-CoA | cytosol | 1.3.99.3 | PSHA_RS16655 or (PSHA_RS04430 and PSHA_RS09640 and PSHA_RS10515) or PSHA_RS09485 or PSHA_RS04325 | -
rxn10126: succinate dehyrdogenase | FADH2 + Ubiquinone-8 ⇌ FAD + Ubiquinol-8 | cytosol | - | PSHA_RS08095 and PSHA_RS08090 and PSHA_RS08085 and PSHA_RS08080 | -
rxn06526: NADPH:protein-disulfide oxidoreductase | NADP + Protein dithiol ⇌ NADPH + H+ + Protein disulfide | cytosol | 1.8.1.8 | PSHA_RS01305 | -
rxn03406: Undecaprenyl-diphospho-N-acetylmuramoyl-(N-acetylglucosamine)- | ATP + NH3 + Undecaprenyl-diphospho-N-acetylmuramoyl-(N-acetylglucosamine)-L-alanyl-D-glutamyl-L-lysyl-D-alanyl-D-alanine → ADP + Phosphate + H+ + Undecaprenyl-diphospho-N-acetylmuramoyl-(N-acetylglucosamine)-L-alanyl-D-glutaminyl-L-lysyl-D-alanyl-D-alanine | cytosol | 6.3.1.2 | PSHA_RS00845 | -
rxn01480: 3-Hydroxy-2-methylpropanoate:NAD+ oxidoreductase | NAD + 3-Hydroxyisobutyrate ⇌ NADH + H+ + 3-Oxo-2-methylpropanoate | cytosol | 1.1.1.31 | (PSHA_RS00055 and PSHA_RS08590 and PSHA_RS04715 and PSHA_RS01980) or PSHA_RS07185 | -
rxn00671: 2-Methyl-3-oxopropanoate:NAD+ oxidoreductase (CoA-propanoylating) | NAD + CoA + 3-Oxo-2-methylpropanoate ⇌ NADH + CO2 + Propionyl-CoA | cytosol | 1.2.1.27 | PSHA_RS07165 | -
rxn11932: Nitrous-oxide:(acceptor) oxidoreductase (NO-forming) | H+ + Quinol + 2 NO ⇌ H2O + Chinone + Nitrous oxide | cytosol | 1.7.99.7 | PSHA_RS11905 | -
rxn02187: 2-Acetolactate methylmutase | ALCTT ⇌ 2-Oxo-3-hydroxyisovalerate | cytosol | 5.4.99.3 | PSHA_RS04145 | -
rxn12224: 2-octaprenyl-6-methoxyphenol hydroxylase | O2 + 2-Octaprenyl-6-methoxyphenol → H2O + 2-Octaprenyl-6-methoxy-1,4-benzoquinone | cytosol | - | PSHA_RS02765 | -
rxn05250: FACOAL160(ISO) | ATP + CoA + H+ + fa6 → PPi + AMP + fa6coa | cytosol | 6.2.1.3 | (PSHA_RS06855 and PSHA_RS17250) or (PSHA_RS10520 and PSHA_RS10530) | -
rxn01241: Dihydrolipoamide:NAD+ oxidoreductase | NAD + Dihydrolipoamide → NADH + H+ + Lipoamide | cytosol | 1.8.1.4 | PSHA_RS01940 or PSHA_RS03700 | -
rxn10012: acyl-CoA dehydrogenase (decanoyl-CoA) | NADH + H+ + (2E)-Decenoyl-CoA → NAD + Decanoyl-CoA | cytosol | 1.3.99.3 | PSHA_RS16655 or (PSHA_RS04430 and PSHA_RS09640 and PSHA_RS10515) or PSHA_RS09485 or PSHA_RS04325 | -
rxn02270: (S)-2-methylbutanoyl-CoA:acceptor 2,3-oxidoreductase | FAD + 2-Methylbutyryl-CoA ⇌ FADH2 + Tiglyl-CoA | cytosol | 1.3.99.3 | PSHA_RS07170 | -
rxn00058: Ferrocytochrome-c:oxygen oxidoreductase | O2 + 4 H+ + 4 Cytochrome c2+ ⇌ 2 H2O + 4 Cytochrome c3+ | cytosol | 1.7.2.1, 1.9.3.1 | (PSHA_RS09035 and PSHA_RS09040 and PSHA_RS09045 and PSHA_RS09050) or (PSHA_RS14080 and PSHA_RS14090 and PSHA_RS14095) | -
rxn09240: Sulfate adenyltransferase | H2O + ATP + GTP + Sulfate ⇌ Phosphate + PPi + GDP + APS | cytosol | 2.7.7.4 | PSHA_RS01040 and PSHA_RS01035 | -
rxn13784: RNA transcription | 100 H2O + 127 ATP + 20 GTP + 20 CTP + 30 UTP → RNA transcription + 100 ADP + 100 Phosphate + 100 PPi + 100 H+ | cytosol | - | PSHA_RS04865 and PSHA_RS14840 and PSHA_RS03060 and PSHA_RS01720 and PSHA_RS13770 and PSHA_RS10300 and PSHA_RS03575 and PSHA_RS04610 and PSHA_RS01100 and PSHA_RS01095 | -
rxn02268: (S)-2-methylbutanoyl-CoA:oxygen 2,3-oxidoreductase | O2 + 2 2-Methylbutyryl-CoA → 2 H2O + 2 Tiglyl-CoA | cytosol | 1.3.99.2 | PSHA_RS16655 or (PSHA_RS04430 and PSHA_RS09640 and PSHA_RS10515) or PSHA_RS09485 or PSHA_RS04325 | -
rxn04675: isochorismate:2-oxoglutarate:cyclodienyltransferase(decarboxylating, | 2-Oxoglutarate + H+ + Isochorismate → CO2 + Pyruvate + SHCHC | cytosol | 2.5.1.64 | AUTOCOMPLETION | -
rxn02898: O-Succinylbenzoyl-CoA 1,4-dihydroxy-2-naphthoate-lyase | Succinylbenzoyl-CoA → CoA + 1-4-Dihydroxy-2-naphthoate | cytosol | 4.1.3.36 | AUTOCOMPLETION | -
rxn13783: DNA synthesis | 100 H2O + 100 ATP + 30 dATP + 20 dGTP + 20 dCTP + 30 TTP → DNA + 100 ADP + 100 Phosphate + 100 H+ | cytosol | - | PSHA_RS06625 and PSHA_RS06590 and PSHA_RS06390 and PSHA_RS09385 and PSHA_RS13415 and PSHA_RS13305 and PSHA_RS05030 and PSHA_RS12735 and PSHA_RS12725 and PSHA_RS00020 and PSHA_RS00010 and PSHA_RS00005 and PSHA_RS08835 and PSHA_RS01725 and PSHA_RS05320 and PSHA_RS05310 and PSHA_RS06995 and PSHA_RS09955 and PSHA_RS05930 and PSHA_RS00610 | -
rxn13297: Glycogen bisynthesis | ATP + 5 D-Glucose ⇌ 3 H2O + ADP + Phosphate + H+ + Glycogen | cytosol | - | PSHA_RS06640 | -
LOS_bios: Lipooligosaccharide synthesis (STILL REQUIRES ATP!!!) | D-Galactose 1-phosphate + D-Mannose1-phosphate + 2 beta-D-Glucose 6-phosphate + KDO + D-Glycero-D-manno-heptose7-phosphate → Lipooligosaccharide | cytosol | - | GapFill | -
rxn12192: protein synthesis reaction | 19974 H2O + 4.2 ATP + 19974 GTP + 505 L-Lysyl-tRNA + 1083 L-Alanyl-tRNA + 777 L-Leucyl-tRNA + 449 L-Arginyl-tRNA + 524 Gln-tRNA(Gln) + 934 Glycyl-tRNA(Gly) + 257 L-Methionyl-tRNA + 598 L-Seryl-tRNA(Ser) + 596 L-Valyl-tRNA(Val) + 436 L-Prolyl-tRNA(Pro) + 253 L-Tyrosyl-tRNA(Tyr) + 660 L-Aspartyl-tRNA(Asp) + 612 L-Glutamyl-tRNA-Glu + 177 L-Histidyl-tRNA(His) + 556 L-Threonyl-tRNA(Thr) + 107 L-Cysteinyl-tRNA(Cys) + 506 L-Isoleucyl-tRNA(Ile) + 505 Asn-tRNA(Asn) + 330 L-Phenylalanyl-tRNA(Phe) + 125 L-Tryptophanyl-tRNA(Trp) → 19944 Phosphate + 19944 GDP + Protein + 253 tRNA(Tyr) + 1083 tRNA(Ala) + 449 tRNA(Arg) + 505 tRNA(Asn) + 660 tRNA(Asp) + 107 tRNA(Cys) + 524 tRNA(Gln) + 612 tRNA-Glu + 934 tRNA(Gly) + 177 tRNA(His) + 506 tRNA(Ile) + 777 tRNA(Leu) + 505 tRNA(Lys) + 257 tRNA(Met) + 330 tRNA(Phe) + 436 tRNA(Pro) + 598 tRNA(Ser) + 556 tRNA(Thr) + 125 tRNA(Trp) + 596 tRNA(Val) | cytosol | - | GapFill | -
DEM_cpd12285: Demand reaction for cpd12285_c | N-Formylmethionyl-tRNA → | cytosol | - | PSHA_RS10285 or PSHA_RS17375 | -
DEM_cpd00089: Demand reaction for cpd00089_c | Glucose-1-phosphate → | cytosol | - | GapFill | -
DEM_cpd12100: Demand reaction for cpd12100_c | Glycyl-tRNA(Gly) → | cytosol | - | GapFill | -
DEM_cpd10515_e: Demand for cpd10515_c | Fe2+ → | cytosol | - | GapFill | -
rxn00547: ATP:D-fructose 6-phosphotransferase | D-Fructose → ADP + D-fructose-6-phosphate | cytosol | 2.7.1.1, 2.7.1.4 | PSHA_RS15860 | -
rxn05829: Acid:CoA ligase (AMP-forming) | ATP + CoA ⇌ PPi + AMP + Acyl-CoA | cytosol | 6.2.1.2 | GapFill | -
rxn08131: 4-amino-2-methyl-5-phosphomethylpyrimidine synthetase | H2O + NAD + AIR → NADH + 2 Formate + 4 H+ | cytosol | - | PSHA_RS02325 | -
rxn07294: Biothin synthesis reaction | C15814 ⇌ C15815 | cytosol | 2.7.7.73 | PSHA_RS11245 | -
rxn06673: Acetyl-CoA:carbon-dioxide ligase (ADP-forming) | Acetyl-CoA + Carboxybiotin-carboxyl-carrier protein ⇌ Malonyl-CoA + Holo-[carboxylase] | cytosol | 6.4.1.2 | PSHA_RS10270 and PSHA_RS09950 | -
rxn06672: biotin-carboxyl-carrier-protein:carbon-dioxide ligase (ADP-forming) | ATP + H2CO3 + Holo-[carboxylase] ⇌ ADP + Phosphate + H+ + Carboxybiotin-carboxyl-carrier protein | cytosol | 6.3.4.14 | PSHA_RS01320 and PSHA_RS01315 | -